One subsystem of AGORA2 Escherichia coli KTE220, a genome-scale metabolic model of Escherichia coli KTE220, version 2.01: 11 reactions and 10 genes.

- Water + 1-phosphatidyl-1D-myo-inositol 3,4-bisphosphate(5-) -> 1-phosphatidyl-1D-myo-inositol 3-phosphate(3-) + hydrogenphosphate in the cytosol. 1-Phosphatidyl-1D-Myo-Inositol-3, 4-Bisphosphate 4-Phosphohydrolase (EC 3.1.3.66), encoded by A17E_RS02535.
- ATP + 1D-myo-inositol 1,4,5-trisphosphate(6-) -> ADP + proton + 1D-myo-inositol 1,3,4,5-tetrakisphosphate(8-) in the cytosol. Inositol-1, 4, 5-Trisphosphate 3-Kinase, encoded by WP_000570571.1 or A17E_RS20370.
- Water + 1D-myo-inositol 1,3,4,5-tetrakisphosphate(8-) -> 1D-myo-inositol 1,3,4-trisphosphate(6-) + hydrogenphosphate in the cytosol. Inositol-1, 3, 4, 5-Trisphosphate 5-Phosphatase, encoded by WP_000589433.1.
- Water + 1D-myo-inositol 1,4,5-trisphosphate(6-) -> (1R,2R,3R,4R,5R,6S)-2,3,5,6-tetrahydroxy-4-(phosphonatooxy)cyclohexyl phosphate + hydrogenphosphate in the cytosol. Inositol-1, 4, 5-Trisphosphate 5-Phosphatase, encoded by WP_000589433.1.
- Water + 1D-myo-inositol 1-phosphate(2-) -> myo-inositol + hydrogenphosphate in the cytosol. Myo-Inositol 1-Phosphatase (EC 3.1.3.25), encoded by A17E_RS11640.
- Water + 1D-myo-Inositol 3,4-bisphosphate -> 1D-myo-inositol 3-phosphate(2-) + hydrogenphosphate in the cytosol. Inositol-3, 4-Bisphosphate 4-Phosphatase (EC 3.1.3.66), encoded by A17E_RS02535.
- Water + 1D-myo-inositol 3-phosphate(2-) -> myo-inositol + hydrogenphosphate in the cytosol. Myo-Inositol 3-Phosphatase (EC 3.1.3.25), encoded by A17E_RS11640.
- Water + 1D-myo-inositol 4-phosphate(2-) -> myo-inositol + hydrogenphosphate in the cytosol. Myo-Inositol 4-Phosphatase (EC 3.1.3.25), encoded by A17E_RS11640.
- Water + myo-inositol hexakisphosphate(12-) <-> myo-inositol 1,3,4,5,6-pentakisphosphate(10-) + hydrogenphosphate in the cytosol. myo-Inositol-hexakisphosphate 6-phosphohydrolase, encoded by A17E_RS01565 or WP_001132956.1.
- Water + 1-phosphatidyl-1D-myo-inositol 3,4,5-trisphosphate(7-) <-> phosphatidylinositol 4,5-bisphosphate + hydrogenphosphate in the cytosol. Phosphatidylinositol-3,4,5-trisphosphate 3-phosphohydrolase, encoded by WP_000491477.1.
- ATP + 1-phosphatidyl-1D-myo-inositol 4-phosphate(3-) <-> ADP + proton + phosphatidylinositol 4,5-bisphosphate in the cytosol. ATP:1-phosphatidyl-1D-myo-inositol-4-phosphate 5-phosphotransferase, encoded by WP_000818618.1 or WP_000193393.1.

Genes: A17E_RS02535, WP_000589433.1, WP_000570571.1, A17E_RS20370, A17E_RS11640, A17E_RS01565, WP_001132956.1, WP_000491477.1, WP_000818618.1, WP_000193393.1

Subsystem: Inositol phosphate metabolism